1328.20 (emmamglass/ProbioticsAndWomensHealth): Fatty acid elongation
Organism: Streptococcus anginosus
8 reactions and 2 genes.
The model file names no subsystems; reactions are grouped by the subsystem or pathway that their identifiers have in BiGG, VMH, KEGG or MetaCyc, so a group may be only a fragment of its pathway.
Identifiers like sang:SAIN_0969 are KEGG genes, often of other species, which seem to stand in for this genome's matching genes.

1. Acetyl-Coa C-Acyltransferase, Putative / 3-Ketoacyl-Coa Thiolase, Putative, EC 2.3.1.16, 2.3.1.9
   Acetyl-CoA + Butyryl-CoA ⇌ 3-Oxohexanoyl-CoA + CoA  (cytosol)
   Genes: sang:SAIN_0969

2. Enoyl-Coa Hydratase (C8:0), EC 4.2.1.17, 4.2.1.74
   (S)-Hydroxyoctanoyl-CoA ⇌ (2E)-Octenoyl-CoA + H2O  (cytosol)
   Genes: dex:HWD60_13890

3. Enoyl-Coa Hydratase (C6:0), EC 4.2.1.-, 4.2.1.17, 4.2.1.74
   (S)-Hydroxyhexanoyl-CoA ⇌ H2O + (2E)-Hexenoyl-CoA  (cytosol)
   Genes: dex:HWD60_13890

4. Enoyl-Coa Hydratase (C14:0), EC 4.2.1.17, 4.2.1.74
   (S)-3-Hydroxytetradecanoyl-CoA ⇌ (2E)-Tetradecenoyl-CoA + H2O  (cytosol)
   Genes: dex:HWD60_13890

5. Enoyl-Coa Hydratase (C12:0), EC 4.2.1.17, 4.2.1.74
   (S)-3-Hydroxydodecanoyl-CoA ⇌ (2E)-Dodecenoyl-CoA + H2O  (cytosol)
   Genes: dex:HWD60_13890

6. Enoyl-Coa Hydratase (C10:0), EC 4.2.1.17, 4.2.1.74
   (S)-Hydroxydecanoyl-CoA ⇌ (2E)-Decenoyl-CoA + H2O  (cytosol)
   Genes: dex:HWD60_13890

7. (3S)-3-Hydroxyacyl-CoA hydro-lyase, EC 4.2.1.-, 4.2.1.134, 4.2.1.17
   (S)-3-Hydroxyacyl-CoA ⇌ trans-2-Enoyl-CoA + H2O  (cytosol)
   Genes: dex:HWD60_13890

8. Enoyl-Coa Hydratase (C16:0), EC 4.2.1.17, 4.2.1.74
   (S)-3-Hydroxyhexadecanoyl-CoA ⇌ (2E)-Hexadecenoyl-CoA + H2O  (cytosol)
   Genes: dex:HWD60_13890